Vancomycin resistance - Leclercia sp. LSNIH1
KEGG pathway lei01502
Organism: Leclercia sp. LSNIH1 (Prokaryotes > Bacteria > Enterobacteria > Leclercia)
Projected from a reference pathway through KEGG orthologs, so not all of it need apply to this organism.
Class: Human Diseases > Drug resistance: antimicrobial

Vancomycin (VCM) is a glycopeptide antibiotic agent that inhibits the synthesis of peptidolgycan in the production of bacterial cell walls. It is active in most Gram-positive bacteria and acts by binding to the D-Ala-D-Ala C-terminus of pentapeptide, thus blocking the addition of subunits to the peptidoglycan backbone. The resistance to VCM was first described among enterococci in the late 1980s in Europe. Subsequently, vancomycin-resistant enteococci (VRE) have been observed in many countries. The genes encoding resistance are carried on plasmids that can tranfer themselves from cell to cell and on tranponsons that can jump from plamids to the chromosome. Up to now, at least six resistance operon types are characterized, namely VanA, VanB, VanC, VanD, VanE and VanG. The VanA and VanB operons are detected on plasmids or in the chromosome, whereas the rest are found in the chromosome. In addition, Streptomyces, which is non-pathogenic, non-glycopeptide-producing actinomycete, also shows high-level resistance to VCM. In Streptomyces, novel genes (vanK and vanJ) are characterized with no counterparts found in the resistance clusters of pathogenic bacteria. The expression of vancomycin resistance pathway is induced by the VanS-VanR two component system, and D-Ala-D-Lac or D-Ala-D-Ser dipsipeptides are formed in place of D-Ala-D-Ala dipeptide. Thus, VCM cannot bind to pentadepsipeptide[D-Lac] or pentadepsipeptide[D-Ser]. The D-Ala-D-Lac variation shows high levels of resistance to VCM, especially in VanA type, wheras the D-Ala-D-Ser variation shows low levels of resistance. The modified pepidoglycan can interact with cross-linking enzymes (PBPs), thus cell wall is successfully formed.

## Genes
  ddl (C2U54_08735): D-alanine--D-alanine ligase [K01921; EC 6.3.2.4]
  C2U54_09685: D-alanine--D-alanine ligase [K01921; EC 6.3.2.4]
  alr (C2U54_06230): alanine racemase [K01775; EC 5.1.1.1]
  alr (C2U54_18605): alanine racemase [K01775; EC 5.1.1.1]
  C2U54_08705: UDP-N-acetylmuramoyl-tripeptide--D-alanyl-D-alanine ligase [K01929; EC 6.3.2.10]
  C2U54_08710: phospho-N-acetylmuramoyl-pentapeptide-transferase [K01000; EC 2.7.8.13]
  murG (C2U54_08725): undecaprenyldiphospho-muramoylpentapeptide beta-N-acetylglucosaminyltransferase [K02563; EC 2.4.1.227]
